bin_176 (David-Lee86/min-com-choc): UMP biosynthesis I
Organism: an organism or community that the file does not name
6 reactions and 20 genes.

- 2 ATP + L-glutamine + hydrogencarbonate + H2O => L-glutamate + carbamoyl phosphate + 2 ADP + phosphate + 2 H+ in the cytosol. Carbon-dioxide:L-glutamine amido-ligase (ADP-forming,, encoded by (bin_176_contig1_35321_35650_+) or (bin_176_contig4_80778_80906_-) or (bin_176_contig1_35652_36401_+) or (bin_176_contig4_76640_77392_-) or (bin_176_contig4_78730_79818_-) or (bin_176_contig4_78255_78542_-) or (bin_176_contig4_77833_78057_-) or (bin_176_contig4_79820_80785_-) or (bin_176_contig4_77406_77864_-) or (bin_176_contig4_77996_78268_-) or (bin_176_contig1_37920_38837_+) or (bin_176_contig1_36382_37887_+).
- L-aspartate + carbamoyl phosphate => H+ + N-carbamoyl-L-aspartate + phosphate in the cytosol. Carbamoyl-phosphate:L-aspartate carbamoyltransferase, encoded by (bin_176_contig4_82824_83156_-) or (bin_176_contig4_82184_82822_-).
- H+ + N-carbamoyl-L-aspartate => (S)-dihydroorotate + H2O in the cytosol. (S)-Dihydroorotate amidohydrolase, encoded by bin_176_contig4_81657_82187_-.
- an electron-transfer quinone + (S)-dihydroorotate => an electron-transfer quinol + orotate in the cytosol. dihydoorotic acid dehydrogenase (quinone8), encoded by (bin_176_contig4_75777_76220_-) or (bin_176_contig4_76256_76636_-).
- 5-phospho-α-D-ribose 1-diphosphate + orotate => orotidine 5'-phosphate + diphosphate in the cytosol. Orotidine-5'-phosphate:pyrophosphate phosphoribosyltransferase, encoded by bin_176_contig2_32511_33143_-.
- H+ + orotidine 5'-phosphate => CO2 + UMP in the cytosol. Orotidine-5'-phosphate carboxy-lyase, encoded by (bin_176_contig2_33184_33429_-) or (bin_176_contig2_33371_33901_-).

Genes: bin_176_contig4_82824_83156_-, bin_176_contig4_82184_82822_-, bin_176_contig4_81657_82187_-, bin_176_contig1_35321_35650_+, bin_176_contig4_80778_80906_-, bin_176_contig1_35652_36401_+, bin_176_contig4_76640_77392_-, bin_176_contig4_78730_79818_-, bin_176_contig4_78255_78542_-, bin_176_contig4_77833_78057_-, bin_176_contig4_79820_80785_-, bin_176_contig4_77406_77864_-, bin_176_contig4_77996_78268_-, bin_176_contig1_37920_38837_+, bin_176_contig1_36382_37887_+, bin_176_contig4_75777_76220_-, bin_176_contig4_76256_76636_-, bin_176_contig2_32511_33143_-, bin_176_contig2_33184_33429_-, bin_176_contig2_33371_33901_-